One subsystem of Escherichia_coli_str_K_12_substr_MG1655.mat&Lactobacillus_plantarum_JDM1.mat (Aruldoss-Immanuel/Community_model), a genome-scale metabolic model of Escherichia coli: 41 reactions and 35 genes.

1. Amylomaltase (maltotriose)
   Maltose + maltotriose -> D-glucose + Maltotetraose  (unknownCompartment1)
   Genes: 511145.12.peg.3512_org1

2. Maltose phosphorylase
   Maltose + hydrogenphosphate <-> beta D-Glucose 1-phosphate + D-glucose  (unknownCompartment1)
   Genes: 511145.12.peg.1372_org1

3. alpha,alpha-Trehalose:orthophosphate beta-D-glucosyltransferase
   hydrogenphosphate + Trehalose <-> beta D-Glucose 1-phosphate + D-glucose  (unknownCompartment1)
   Genes: 511145.12.peg.1372_org1

4. Amylomaltase (maltotetraose)
   Maltose + Maltotetraose -> D-glucose + maltopentaose  (unknownCompartment1)
   Genes: 511145.12.peg.3512_org1

5. Amylomaltase (maltopentaose)
   Maltose + maltopentaose -> D-glucose + Maltohexaose  (unknownCompartment1)
   Genes: 511145.12.peg.3512_org1

6. Amylomaltase (maltohexaose)
   Maltose + Maltohexaose -> D-glucose + maltoheptaose  (unknownCompartment1)
   Genes: 511145.12.peg.3512_org1

7. Maltodextrin phosphorylase (maltoheptaose)
   maltoheptaose + hydrogenphosphate <-> D-Glucose 1-phosphate + Maltohexaose  (unknownCompartment1)
   Genes: 511145.12.peg.3513_org1

8. Glycogen phosphorylase
   Glycogen + proton + hydrogenphosphate <-> D-Glucose 1-phosphate + glycogen(n-1)  (unknownCompartment1)
   Genes: 511145.12.peg.3513_org1 or 511145.12.peg.3525_org1

9. Maltodextrin phosphorylase (maltopentaose)
   maltopentaose + hydrogenphosphate <-> D-Glucose 1-phosphate + Maltotetraose  (unknownCompartment1)
   Genes: 511145.12.peg.3513_org1

10. Maltodextrin phosphorylase (maltohexaose)
   Maltohexaose + hydrogenphosphate <-> D-Glucose 1-phosphate + maltopentaose  (unknownCompartment1)
   Genes: 511145.12.peg.3513_org1

11. Glycogen synthase ADPGlc
   ADP alpha-D-glucoside(2-) + glycogen(n-1) <-> ADP + Glycogen  (unknownCompartment1)
   Genes: 511145.12.peg.3526_org1

12. 1,4-beta-D-Glucan glucohydrolase, reversible
   cellobiose + Water <-> 2 beta D-glucose  (unknownCompartment1)
   Genes: 511145.12.peg.2212_org1

13. Alpha-Glucosidase
   Water + Maltose -> 2 D-glucose  (unknownCompartment1)
   Genes: 511145.12.peg.419_org1

14. maltose-6-phosphate hydrolase
   Water + Maltose 6-phosphate -> D-Glucose 6-phosphate + D-glucose  (unknownCompartment1)
   Genes: 511145.12.peg.3802_org1 and 511145.12.peg.3803_org1

15. alpha,alpha-trehalose-phosphate synthase (UDP-forming)
   D-Glucose 6-phosphate + UDPglucose -> proton + alpha,alpha-Trehalose 6-phosphate + UDP  (unknownCompartment1)
   Genes: 511145.12.peg.1977_org1

16. trehalose-6-phosphate hydrolase
   Water + alpha,alpha-Trehalose 6-phosphate -> D-Glucose 6-phosphate + D-glucose  (unknownCompartment1)
   Genes: 511145.12.peg.4371_org1

17. trehalose-phosphatase
   Water + alpha,alpha-Trehalose 6-phosphate -> hydrogenphosphate + Trehalose  (unknownCompartment1)
   Genes: 511145.12.peg.1978_org1

18. Alpha, Alpha-Trehalase
   Water + Trehalose -> 2 D-glucose  (unknownCompartment1)
   Genes: 511145.12.peg.1243_org1 or 511145.12.peg.3628_org1

19. maltose O-acetyltransferase
   Acetyl-CoA + Maltose <-> Acetyl-maltose + Coenzyme A  (unknownCompartment1)
   Genes: 511145.12.peg.477_org1

20. UDPglucose Pyrophosphohydrolase
   Water + UDPglucose -> D-Glucose 1-phosphate + 2 proton + UMP  (unknownCompartment1)
   Genes: 511145.12.peg.500_org1

21. 1,4-beta-D-Glucan glucohydrolase
   cellobiose + Water -> 2 D-glucose  (unknownCompartment2)
   Genes: 644042.15.peg.2995_org2 or 644042.15.peg.2914_org2 or 644042.15.peg.2901_org2

22. beta-glucosidase (methyl-alpha-D-glucoside)
   Water + alpha-Methyl-D-glucoside <-> D-glucose + methanol  (unknownCompartment2)
   Genes: 644042.15.peg.2995_org2 or 644042.15.peg.2914_org2 or 644042.15.peg.2901_org2

23. beta-glucosidase
   Water + beta-Methylglucoside <-> D-glucose + methanol  (unknownCompartment2)
   Genes: 644042.15.peg.2995_org2 or 644042.15.peg.2914_org2 or 644042.15.peg.2901_org2

24. Maltose phosphorylase
   Maltose + hydrogenphosphate <-> beta D-Glucose 1-phosphate + D-glucose  (unknownCompartment2)
   Genes: (644042.15.peg.2917_org2 or 644042.15.peg.170_org2 or 644042.15.peg.1490_org2) and (644042.15.peg.2917_org2 or 644042.15.peg.170_org2 or 644042.15.peg.1490_org2)

25. alpha,alpha-Trehalose:orthophosphate beta-D-glucosyltransferase
   hydrogenphosphate + Trehalose <-> beta D-Glucose 1-phosphate + D-glucose  (unknownCompartment2)
   Genes: (644042.15.peg.2917_org2 or 644042.15.peg.170_org2 or 644042.15.peg.1490_org2) and (644042.15.peg.2917_org2 or 644042.15.peg.170_org2 or 644042.15.peg.1490_org2)

26. 1,4-beta-D-Glucan glucohydrolase, reversible
   cellobiose + Water <-> 2 beta D-glucose  (unknownCompartment2)
   Genes: 644042.15.peg.2995_org2 or 644042.15.peg.2914_org2 or 644042.15.peg.2901_org2

27. Maltodextrin glucosidase (dextrin)
   Dextrin + 5 Water -> 6 D-glucose  (unknownCompartment2)
   Genes: 644042.15.peg.2993_org2 or 644042.15.peg.163_org2 or 644042.15.peg.178_org2

28. beta-fructofuranosidase
   Water + Sucrose 6-phosphate -> D-Fructose + D-Glucose 6-phosphate  (unknownCompartment2)

29. trehalose 6-phosphate:phosphate b-D-glucosyltransferase
   hydrogenphosphate + alpha,alpha-Trehalose 6-phosphate <-> D-Glucose 1-phosphate + D-Glucose 6-phosphate  (unknownCompartment2)
   Genes: 644042.15.peg.26_org2

30. Glycogen phosphorylase
   Glycogen + proton + hydrogenphosphate <-> D-Glucose 1-phosphate + glycogen(n-1)  (unknownCompartment2)
   Genes: 644042.15.peg.22_org2

31. Glycogen synthase ADPGlc
   ADP alpha-D-glucoside(2-) + glycogen(n-1) <-> ADP + Glycogen  (unknownCompartment2)
   Genes: 644042.15.peg.21_org2

32. Isomaltose 6-alpha-D-glucanohydrolase
   Water + Isomaltose, Brachiose -> 2 D-glucose  (unknownCompartment2)
   Genes: 644042.15.peg.2993_org2 or 644042.15.peg.163_org2 or 644042.15.peg.178_org2

33. maltose-6-phosphate hydrolase
   Water + Maltose 6-phosphate -> D-Glucose 6-phosphate + D-glucose  (unknownCompartment2)
   Genes: 644042.15.peg.2990_org2 or 644042.15.peg.2986_org2

34. Maltodextrin glucosidase (maltoheptaose)
   Water + maltoheptaose -> D-glucose + Maltohexaose  (unknownCompartment2)
   Genes: 644042.15.peg.2993_org2 or 644042.15.peg.163_org2 or 644042.15.peg.178_org2

35. Maltodextrin glucosidase (maltohexaose)
   Water + Maltohexaose -> D-glucose + maltopentaose  (unknownCompartment2)
   Genes: 644042.15.peg.2993_org2 or 644042.15.peg.163_org2 or 644042.15.peg.178_org2

36. Maltodextrin glucosidase (maltopentaose)
   Water + maltopentaose -> D-glucose + Maltotetraose  (unknownCompartment2)
   Genes: 644042.15.peg.2993_org2 or 644042.15.peg.163_org2 or 644042.15.peg.178_org2

37. Maltodextrin glucosidase (maltotetraose)
   Water + Maltotetraose -> D-glucose + maltotriose  (unknownCompartment2)
   Genes: 644042.15.peg.2993_org2 or 644042.15.peg.163_org2 or 644042.15.peg.178_org2

38. Maltodextrin Glucosidase (Maltotriose)
   Water + maltotriose -> D-glucose + Maltose  (unknownCompartment2)
   Genes: 644042.15.peg.2993_org2 or 644042.15.peg.163_org2 or 644042.15.peg.178_org2

39. Alpha-Glucosidase
   Water + Maltose -> 2 D-glucose  (unknownCompartment2)
   Genes: 644042.15.peg.2993_org2 or 644042.15.peg.163_org2 or 644042.15.peg.178_org2 or 644042.15.peg.181_org2 or 644042.15.peg.2920_org2

40. maltose O-acetyltransferase
   Acetyl-CoA + Maltose <-> Acetyl-maltose + Coenzyme A  (unknownCompartment2)
   Genes: 644042.15.peg.2937_org2 or 644042.15.peg.2114_org2

41. trehalose-6-phosphate hydrolase
   Water + alpha,alpha-Trehalose 6-phosphate -> D-Glucose 6-phosphate + D-glucose  (unknownCompartment2)
   Genes: 644042.15.peg.234_org2

Genes: 511145.12.peg.3512_org1, 511145.12.peg.2212_org1, 511145.12.peg.3513_org1, 511145.12.peg.3525_org1, 511145.12.peg.3526_org1, 511145.12.peg.419_org1, 511145.12.peg.3802_org1, 511145.12.peg.3803_org1, 511145.12.peg.477_org1, 511145.12.peg.1372_org1, 511145.12.peg.4371_org1, 511145.12.peg.1978_org1, 511145.12.peg.1977_org1, 511145.12.peg.1243_org1, 511145.12.peg.3628_org1, 511145.12.peg.500_org1, 644042.15.peg.2995_org2, 644042.15.peg.2914_org2, 644042.15.peg.2901_org2, 644042.15.peg.2993_org2, 644042.15.peg.163_org2, 644042.15.peg.178_org2, 644042.15.peg.22_org2, 644042.15.peg.21_org2, 644042.15.peg.181_org2, 644042.15.peg.2920_org2, 644042.15.peg.2990_org2, 644042.15.peg.2986_org2, 644042.15.peg.2937_org2, 644042.15.peg.2114_org2, 644042.15.peg.2917_org2, 644042.15.peg.170_org2, 644042.15.peg.1490_org2, 644042.15.peg.234_org2, 644042.15.peg.26_org2

Subsystem: Starch and sucrose metabolism